Zeatin biosynthesis in Geobacillus sp. (strain Y412MC10)
Subsystem of Path2Models BMID000000141265, a genome-scale metabolic model of Geobacillus sp. (strain Y412MC10). It holds 1 reaction and 1 gene.
The model assigns no subsystems; reactions are grouped by the KEGG pathway of their KEGG reaction, so a group may be only a fragment of its pathway. Arrows are two-way because the pipeline did not curate directions.

reaction | equation | compartment | EC | gene rule | PMID
MNXR59223_i: delta2-isopentenyl-diphosphate:tRNA isopentenyltransferase | Dimethylallyl diphosphate + polynucleotide <=> diphosphate(3-) + tRNA containing 6-isopentenyladenosine | intracellular | 2.5.1.75, 2.5.1.8 | GYMC10_2352 | -